One subsystem of ModelinRefCondition_mgdg181_c (bgoli/cbmpy-dev), a genome-scale metabolic model of an organism or community that the file does not name: 5 reactions.
The model file names no subsystems; reactions are grouped by the subsystem or pathway that their identifiers have in BiGG, VMH, KEGG or MetaCyc, so a group may be only a fragment of its pathway.

- Acetyl-CoA + L-Homoserine => Coenzyme A + O Acetyl L homoserine in the cytosol. homoserine O-trans-acetylase (EC 2.3.1.31), no gene assigned.
- H2O + S-Adenosyl-L-homocysteine => Adenosine + L-Homocysteine in the cytosol. adenosylhomocysteinase (EC 3.3.1.1), no gene assigned.
- L-Homocysteine + 5-Methyltetrahydrofolate => H+ + 5,6,7,8-Tetrahydrofolate + L-Methionine in the cytosol. methionine synthase irreversible (EC 2.1.1.13), no gene assigned.
- ATP + H2O + L-Methionine => Diphosphate + Phosphate + S-Adenosyl-L-methionine in the cytosol. methionine adenosyltransferase (EC 2.5.1.6), no gene assigned.
- H2O + L-Cystathionine => Pyruvate + L-Homocysteine + Ammonium in the cytosol. cystathionine b-lyase (EC 4.4.1.8), no gene assigned.

Subsystem: Methionine Metabolism